m9-EX_glc__D_e:10.0Context_Model (extrevaro/e-merlin): Alanine and Aspartate Metabolism
Organism: Escherichia coli str. K-12 substr. MG1655
9 reactions and 12 genes.
The model file names no subsystems; reactions are grouped by the subsystem or pathway that their identifiers have in BiGG, VMH, KEGG or MetaCyc, so a group may be only a fragment of its pathway.

- L-Alanine <-> D-Alanine in the cytosol. Alanine racemase (EC 5.1.1.1), encoded by dadX [b1190] or alr [b4053].
- D-Alanine + FAD + H2O -> FADH2 + Ammonium + Pyruvate in the cytosol. D-Amino acid dehydrogenase (EC 1.4.99.1), encoded by dadA [b1189].
- 2-Oxoglutarate + L-Alanine <-> L-Glutamate + Pyruvate in the cytosol. L-alanine transaminase (EC 2.6.1.2), encoded by alaA [b2290] or alaC [b2379].
- 2-Oxoglutarate + L-Aspartate <-> L-Glutamate + Oxaloacetate in the cytosol. Aspartate transaminase (EC 2.6.1.1), encoded by aspC [b0928].
- L-Asparagine + H2O -> L-Aspartate + Ammonium in the periplasm. L-asparaginase (EC 3.5.1.1, 3.5.1.38, 3.5.5.4), encoded by ansB [b2957].
- L-Asparagine + H2O -> L-Aspartate + Ammonium in the cytosol. L-asparaginase (EC 3.5.1.1, 3.5.1.38, 3.5.5.4), encoded by iaaA [b0828] or ansA [b1767].
- L-Aspartate + ATP C10H12N5O13P3 + L-Glutamine + H2O -> AMP C10H12N5O7P + L-Asparagine + L-Glutamate + H+ + Diphosphate in the cytosol. Asparagine synthase (glutamine-hydrolysing) (EC 6.3.5.4), encoded by asnB [b0674].
- L-Aspartate + ATP C10H12N5O13P3 + Ammonium -> AMP C10H12N5O7P + L-Asparagine + H+ + Diphosphate in the cytosol. Asparagine synthetase (EC 6.3.1.1, 6.3.5.4), encoded by asnA [b3744].
- L-Aspartate -> Fumarate + Ammonium in the cytosol. L-aspartase (EC 4.3.1.1), encoded by aspA [b4139].

Genes: dadX, alr, alaA, alaC, iaaA, ansA, ansB, asnB, asnA, aspA, aspC, dadA